One subsystem of R_gnavus (DriesClose/Validation-PaRMMoSaHN), a genome-scale metabolic model of an organism or community that the file does not name: 4 reactions and 3 genes.

1. N6-(1,2-dicarboxyethyl)AMP AMP-lyase (fumarate-forming), EC 4.3.2.2
   Adenylosuccinate <=> AMP + Fumarate  (cytosol)
   Genes: BPNJPA_05925

2. 1-(5'-Phosphoribosyl)-5-amino-4-(N-succinocarboxamide)-imidazole AMP-lyase, EC 4.3.2.2
   SAICAR <=> H+ + Fumarate + AICAR  (cytosol)
   Genes: BPNJPA_05925

3. 5-carboxyamino-1-(5-phospho-D-ribosyl)imidazole carboxymutase, EC 5.4.99.18
   5-phosphoribosyl-5-carboxyaminoimidazole <=> 5'-Phosphoribosyl-4-carboxy-5-aminoimidazole  (cytosol)
   Genes: BPNJPA_00445

4. 1-(5-Phosphoribosyl)-5-amino-4-carboxyimidazole:L-aspartate ligase (ADP-forming), EC 6.3.2.6
   ATP + L-Aspartate + 5'-Phosphoribosyl-4-carboxy-5-aminoimidazole => Phosphate + H+ + ADP + SAICAR  (cytosol)
   Genes: BPNJPA_05915

Subsystem: inosine-5'-phosphate biosynthesis III